Phenylalanine metabolism in Saccharomyces cerevisiae S288C
Subsystem of wMC1 (hongzhonglu/digital_cell_course), a genome-scale metabolic model of Saccharomyces cerevisiae S288C. It holds 26 reactions and 13 genes.
The model file names no subsystems; reactions are grouped by the subsystem or pathway that their identifiers have in BiGG, VMH, KEGG or MetaCyc, so a group may be only a fragment of its pathway.

1. aldehyde dehydrogenase (3-aminopropanal, NAD) (arm) (arm_r_0172)
   3-aminopropanal + H2O + NAD => pmet_r_0172  (cytoplasm)
   Genes: HFD1 [YMR110C] or ALD3 [YMR169C] or ALD2 [YMR170C]

2. acetaldehyde dehydrogenase (arm) (arm_r_2116)
   acetaldehyde + H2O + NAD => pmet_r_2116  (cytoplasm)
   Genes: HFD1 [YMR110C] or ALD2 [YMR170C] or ALD5 [YER073W] or ALD4 [YOR374W]

3. 2-aminoadipate transaminase (arm) (arm_r_0018)
   2-oxoadipic acid + L-glutamate => pmet_r_0018  (cytoplasm)
   Genes: YER152C or ARO8 [YGL202W] or BNA3 [YJL060W]

4. aldehyde dehydrogenase (phenylacetaldehyde, NAD) (arm) (arm_r_0185)
   H2O + NAD + phenylacetaldehyde => pmet_r_0185  (cytoplasm)
   Genes: ALD3 [YMR169C] or ALD2 [YMR170C]

5. aspartate transaminase (No1) (r_0216No1)
   2-oxoglutarate + L-aspartate + 8.62664e-07 prot_P23542 => L-glutamate + oxaloacetate  (cytoplasm)
   Genes: AAT2 [YLR027C]

6. histidinol-phosphate transaminase (No1) (r_0538No1)
   3-(imidazol-4-yl)-2-oxopropyl dihydrogen phosphate + L-glutamate + 8.96057e-08 prot_P07172 => 2-oxoglutarate + L-histidinol phosphate  (cytoplasm)
   Genes: HIS5 [YIL116W]

7. L-erythro-4-hydroxyglutamate:2-oxoglutarate aminotransferase (No1) (r_0681No1)
   2-oxoglutarate + erythro-4-hydroxy-L-glutamic acid + 8.62664e-07 prot_P23542 => 4-hydroxy-2-oxoglutarate + L-glutamate  (cytoplasm)
   Genes: AAT2 [YLR027C]

8. tyrosine transaminase (No1) (r_1063No1)
   3-(4-hydroxyphenyl)pyruvate + L-glutamate + 2.31481e-07 prot_P53090 => 2-oxoglutarate + L-tyrosine  (cytoplasm)
   Genes: ARO8 [YGL202W]

9. phenylalanine transaminase (No1) (r_0851No1)
   2-oxoglutarate + L-phenylalanine + 2.31481e-07 prot_P53090 => keto-phenylpyruvate + L-glutamate  (cytoplasm)
   Genes: ARO8 [YGL202W]

10. phenylpyruvate decarboxylase (No1) (r_0854No1)
   H+ + keto-phenylpyruvate + 4.87329e-07 prot_Q06408 => CO2 + phenylacetaldehyde  (cytoplasm)
   Genes: ARO10 [YDR380W]

11. tryptophan transaminase (No1) (r_2118No1)
   keto-phenylpyruvate + L-tryptophan + 7.93651e-07 prot_P38840 => indole-3-pyruvate + L-phenylalanine  (cytoplasm)
   Genes: ARO9 [YHR137W]

12. phenylalanine transaminase (No1) (r_2117No1)
   L-phenylalanine + pyruvate + 2.31481e-07 prot_P38840 => keto-phenylpyruvate + L-alanine  (cytoplasm)
   Genes: ARO9 [YHR137W]

13. phenylalanine transaminase (reversible) (No1) (r_0851_REVNo1)
   keto-phenylpyruvate + L-glutamate + 2.31481e-07 prot_P53090 => 2-oxoglutarate + L-phenylalanine  (cytoplasm)
   Genes: ARO8 [YGL202W]

14. tryptophan transaminase (No1) (r_1056No1)
   2-oxoglutarate + L-tryptophan + 7.93651e-07 prot_P53090 => indole-3-pyruvate + L-glutamate  (cytoplasm)
   Genes: ARO8 [YGL202W]

15. aspartate transaminase (reversible) (No1) (r_0216_REVNo1)
   L-glutamate + oxaloacetate + 4.83933e-07 prot_P23542 => 2-oxoglutarate + L-aspartate  (cytoplasm)
   Genes: AAT2 [YLR027C]

16. 2-aminoadipate transaminase (reversible) (arm) (arm_r_0018_REV)
   2-oxoglutarate + L-2-aminoadipate => pmet_r_0018_REV  (cytoplasm)
   Genes: YER152C or ARO8 [YGL202W] or BNA3 [YJL060W]

17. tyrosine transaminase (reversible) (No1) (r_1063_REVNo1)
   2-oxoglutarate + L-tyrosine + 5.55556e-07 prot_P53090 => 3-(4-hydroxyphenyl)pyruvate + L-glutamate  (cytoplasm)
   Genes: ARO8 [YGL202W]

18. tyrosine transaminase (No1) (r_2119No1)
   3-(4-hydroxyphenyl)pyruvate + L-alanine + 1.80375e-07 prot_P38840 => L-tyrosine + pyruvate  (cytoplasm)
   Genes: ARO9 [YHR137W]

19. tyrosine transaminase (reversible) (No1) (r_2119_REVNo1)
   L-tyrosine + pyruvate + 5.55556e-07 prot_P38840 => 3-(4-hydroxyphenyl)pyruvate + L-alanine  (cytoplasm)
   Genes: ARO9 [YHR137W]

20. phenylalanine transaminase (reversible) (No1) (r_2117_REVNo1)
   keto-phenylpyruvate + L-alanine + 1.80375e-07 prot_P38840 => L-phenylalanine + pyruvate  (cytoplasm)
   Genes: ARO9 [YHR137W]

21. aspartate transaminase (No1) (r_0217No1)
   L-glutamate [mitochondrion] + oxaloacetate [mitochondrion] + 4.83933e-07 prot_Q01802 [cytoplasm] => 2-oxoglutarate [mitochondrion] + L-aspartate [mitochondrion]
   Genes: AAT1 [YKL106W]

22. L-erythro-4-hydroxyglutamate:2-oxoglutarate aminotransferase (No1) (r_0682No1)
   2-oxoglutarate [mitochondrion] + erythro-4-hydroxy-L-glutamic acid [mitochondrion] + 8.62664e-07 prot_Q01802 [cytoplasm] => 4-hydroxy-2-oxoglutarate [mitochondrion] + L-glutamate [mitochondrion]
   Genes: AAT1 [YKL106W]

23. aspartate transaminase (No1) (r_0218No1)
   2-oxoglutarate [peroxisome] + L-aspartate [peroxisome] + 8.62664e-07 prot_P23542 [cytoplasm] => L-glutamate [peroxisome] + oxaloacetate [peroxisome]
   Genes: AAT2 [YLR027C]

24. tyrosine transaminase (No1) (r_1065No1)
   3-(4-hydroxyphenyl)pyruvate [peroxisome] + L-glutamate [peroxisome] + 4.14594e-07 prot_P23542 [cytoplasm] => 2-oxoglutarate [peroxisome] + L-tyrosine [peroxisome]
   Genes: AAT2 [YLR027C]

25. L-erythro-4-hydroxyglutamate:2-oxoglutarate aminotransferase (No1) (r_0683No1)
   2-oxoglutarate [peroxisome] + erythro-4-hydroxy-L-glutamic acid [peroxisome] + 8.62664e-07 prot_P23542 [cytoplasm] => 4-hydroxy-2-oxoglutarate [peroxisome] + L-glutamate [peroxisome]
   Genes: AAT2 [YLR027C]

26. aspartate transaminase (reversible) (No1) (r_0218_REVNo1)
   L-glutamate [peroxisome] + oxaloacetate [peroxisome] + 4.83933e-07 prot_P23542 [cytoplasm] => 2-oxoglutarate [peroxisome] + L-aspartate [peroxisome]
   Genes: AAT2 [YLR027C]

Genes: YER152C, ARO8, BNA3, HFD1, ALD3, ALD2, AAT2, AAT1, HIS5, ARO10, ALD5, ALD4, ARO9